Fatty acid biosynthesis in Metamycoplasma hominis ATCC 23114
Subsystem of KBase model GCF_000085865.1, a genome-scale metabolic model of Metamycoplasma hominis ATCC 23114. It holds 4 reactions.
The model file names no subsystems; reactions are grouped by the subsystem or pathway that their identifiers have in BiGG, VMH, KEGG or MetaCyc, so a group may be only a fragment of its pathway.

- 3 H2O + 3 NADP + CO2 + ACP + Hexadecenoyl-ACP -> 3 NADPH + O2 + 2 H+ + Myristoyl-ACP + Malonyl-acyl-carrierprotein- in the cytosol. fatty-acyl-ACP synthase (n-C16:1ACP), mitochondrial, no gene assigned.
- H2O + 2 NADP + CO2 + Myristoyl-ACP + ACP -> 2 NADPH + 2 H+ + Dodecanoyl-ACP + Malonyl-acyl-carrierprotein- in the cytosol. fatty-acyl-ACP synthase (n-C14:0ACP), mitochondrial, no gene assigned.
- PPi + AMP + Tetradecenoyl-CoA -> ATP + CoA + tetradecenoate in the cytosol. fatty-acid--CoA ligase (tetradecenoate), peroxisomal, no gene assigned.
- CoA + CO2 + Acetoacetyl-ACP -> Acetyl-CoA + Malonyl-acyl-carrierprotein- in the cytosol. FabH (EC 2.3.1.180), no gene assigned.